AUG15_reduced_model_CF_ZeLa_P2_Bio146 (LewisLabUCSD/iCHO3K): AMINOSUGAR METABOLISM
Organism: an organism or community that the file does not name
21 reactions and 18 genes.

reaction | equation | compartment | EC | gene rule | PMID
N-acetylgalactosamine kinase | atp c10h12n5o13p3 + n-acetyl-d-galactosamine => H+ + adp c10h12n5o10p2 + n-acetyl-d-galactosamine 1-phosphate | cytosol | 2.7.1.157, 2.7.1.162 | Galk2 | -
UDP-N-acetylgalactosamine diphosphorylase | H+ + Uridine 5'-triphosphate + n-acetyl-d-galactosamine 1-phosphate => diphosphate + udp-n-acetyl-d-galactosamine | cytosol | 2.7.7.83 | Uap1 or Uap1l1 | -
UDP-N-acetylglucosamine 4-epimerase | udp-n-acetyl-d-glucosamine <=> udp-n-acetyl-d-galactosamine | cytosol | 5.1.3.2, 5.1.3.7 | Gale or LOC100759306 | -
N-acetylgalactosamine kinase (ITP) | itp c10h11n4o14p3 + n-acetyl-d-galactosamine => H+ + idp c10h11n4o11p2 + n-acetyl-d-galactosamine 1-phosphate | cytosol | - | Galk2 | -
N-acetylglucosamine kinase | atp c10h12n5o13p3 + n-acetyl-d-glucosamine => H+ + adp c10h12n5o10p2 + n-acetyl-d-glucosamine 6-phosphate | cytosol | 2.7.1.59 | Nagk | -
phosphoacetylglucosamine mutase | n-acetyl-d-glucosamine 6-phosphate <=> n-acetyl-d-glucosamine 1-phosphate | cytosol | 5.4.2.3 | Pgm3 | -
UDP-N-acetylglucosamine diphosphorylase | H+ + Uridine 5'-triphosphate + n-acetyl-d-glucosamine 1-phosphate => diphosphate + udp-n-acetyl-d-glucosamine | cytosol | 2.7.7.23 | Uap1 or Uap1l1 | -
UDP-N-acetyl-D-glucosamine 2-epimerase (Hydrolysis) | h2o + udp-n-acetyl-d-glucosamine => H+ + udp c9h11n2o12p2 + n-acetyl-d-mannosamine | cytosol | - | Gne | -
N-acetyl-D-mannosamine kinase | atp c10h12n5o13p3 + n-acetyl-d-mannosamine => H+ + adp c10h12n5o10p2 + n-acetyl-d-mannosamine 6-phosphate | cytosol | 2.7.1.60 | Gne or Nagk | -
N-Acetylneuraminate 9-phosphate pyruvate-lyase (pyruvate-phosphorylating) | h2o + phosphoenolpyruvate + n-acetyl-d-mannosamine 6-phosphate => phosphate + n-acetylneuraminate 9-phosphate | cytosol | 2.5.1.57 | Nans | -
N-Acetylneuraminate 9-phosphate phosphohydrolase | h2o + n-acetylneuraminate 9-phosphate => phosphate + n-acetylneuraminate | cytosol | 3.1.3.29 | Nanp | -
CMP sialic acid synthase | ctp c9h12n3o14p3 + n-acetylneuraminate => diphosphate + cmp-n-acetylneuraminate | cytosol | - | Cmas | -
N-acetylglucosamine-6-phosphate deacetylase | h2o + n-acetyl-d-glucosamine 6-phosphate => acetate + d-glucosamine 6-phosphate | cytosol | 3.5.1.25 | Amdhd2 | -
N-acetylglucosamine-6-phosphate synthase | acetyl-coa + d-glucosamine 6-phosphate => H+ + CoA + n-acetyl-d-glucosamine 6-phosphate | cytosol | - | Gnpnat1 | -
glucosamine-6-phosphate deaminase | h2o + d-glucosamine 6-phosphate => ammonium + d-fructose 6-phosphate | cytosol | 3.5.99.6 | Gnpda2 or Gnpda1 | -
glutamine-fructose-6-phosphate transaminase | l-glutamine + d-fructose 6-phosphate => l-glutamate(1-) + d-glucosamine 6-phosphate | cytosol | 2.6.1.16 | Gfpt2 | -
N-Acetylneuraminate 9-phosphate pyruvate-lyase (pyruvate-phosphorylating) | h2o + phosphoenolpyruvate + d-mannose 6-phosphate => phosphate + 2-keto-3-deoxy-d-glycero-d-galactononic acid 9-phosphate | cytosol | - | Nans | -
2-keto-3deoxy-D-glycero-D-galactononic acid phosphohydrolase | h2o + 2-keto-3-deoxy-d-glycero-d-galactononic acid 9-phosphate => phosphate + 2-keto-3-deoxy-d-glycero-d-galactononic acid | cytosol | - | - | -
CMP sialic acid synthase, nuclear | n-acetylneuraminate + ctp c9h12n3o14p3 => diphosphate + cmp-n-acetylneuraminate | nucleus | 2.7.7.43 | Cmas | -
UDP-D-Glucuronate Carboxy-Lyase (UDP-D-Xylose-Forming) | H+ + udp-d-glucuronate => co2 + udp-d-xylose | endoplasmic reticulum | - | Uxs1 | -
GDP-L-fucose:NADP+ 4-oxidoreductase (3,5-epimerizing) Fructose and mannose metabolism EC:1.1.1.271 | H+ + NADH + gdp-4-dehydro-6-deoxy-d-mannose => NAD+ + gdp-l-fucose | cytosol | 1.1.1.271 | Gfus | -